One subsystem of AGORA2 Leptotrichia wadei KA00185, a genome-scale metabolic model of Leptotrichia wadei KA00185, version 2.01: 3 reactions and 2 genes.
Reactions are grouped by the subsystem they have in other AGORA2 strains.

- Dimethylallyl diphosphate + Isopentenyl diphosphate → Geranyl diphosphate + Diphosphate in the cytoplasm. Dimethylallyltranstransferase (EC 2.5.1.1), encoded by unknown genes and HMPREF3180_RS08815 and unknown gene. Rhea 22411; KEGG R01658; MetaNetX MNXR97512.
- Geranyl diphosphate + Isopentenyl diphosphate → Farnesyl diphosphate + Diphosphate in the cytoplasm. Geranyltranstransferase (EC 2.5.1.10), encoded by unknown gene and HMPREF3180_RS08815 and unknown genes. Rhea 19364; KEGG R02003; MetaNetX MNXR99634.
- Farnesyl diphosphate + Isopentenyl diphosphate → Diphosphate + trans,trans,cis-Geranylgeranyl diphosphate in the cytoplasm. Farnesyltranstransferase (Trans, Trans, Cis-Geranylgeranyl Diphosphate-Generating) (EC 2.5.1.-), encoded by HMPREF3180_RS04790. MetaNetX MNXR99666.

Subsystem: Cholesterol metabolism